A KEGG organism pathway
Organism: Campylobacter jejuni subsp. jejuni 00-2425 (Prokaryotes > Bacteria > Campylobacterota > Campylobacter)
Derived from the reference map by orthology, which does not show that the pathway is active here.

[Reaction sequence 1 (genes listed for only part of it)]
Step 1: Sulfur-carrier protein => Adenylyl-[sulfur-carrier protein]. Sulfur-carrier protein + ATP <=> Adenylyl-[sulfur-carrier protein] + Diphosphate (R07459, EC 2.7.7.73). Catalysed by sulfur carrier protein ThiS adenylyltransferase: N135_01082.
Step 2: Adenylyl-[sulfur-carrier protein] => Thiocarboxy-[sulfur-carrier protein]. Reaction R07461. No gene is listed for this step.
Step 3: New starting compound: L-Tyrosine => Iminoglycine. L-Tyrosine + S-Adenosyl-L-methionine + Reduced acceptor <=> Iminoglycine + 4-Cresol + 5'-Deoxyadenosine + L-Methionine + Acceptor (R10246, EC 4.1.99.19). Catalysed by 2-iminoacetate synthase: N135_01080.
Step 4: 1-Deoxy-D-xylulose 5-phosphate + Iminoglycine + Thiocarboxy-[sulfur-carrier protein] => 2-[(2R,5Z)-2-Carboxy-4-methylthiazol-5(2H)-ylidene]ethyl phosphate. 1-Deoxy-D-xylulose 5-phosphate + Iminoglycine + Thiocarboxy-[sulfur-carrier protein] <=> 2-[(2R,5Z)-2-Carboxy-4-methylthiazol-5(2H)-ylidene]ethyl phosphate + Sulfur-carrier protein + 2 H2O (R10247, EC 2.8.1.10). Catalysed by thiazole synthase: N135_01081.
Step 5: 2-[(2R,5Z)-2-Carboxy-4-methylthiazol-5(2H)-ylidene]ethyl phosphate => 2-(2-Carboxy-4-methylthiazol-5-yl)ethyl phosphate. Reaction R09977. No gene is listed for this step.
Step 6: New starting compound: Aminoimidazole ribotide => 4-Amino-2-methyl-5-(phosphooxymethyl)pyrimidine. Aminoimidazole ribotide + S-Adenosyl-L-methionine <=> 4-Amino-2-methyl-5-(phosphooxymethyl)pyrimidine + 5'-Deoxyadenosine + L-Methionine + Formate + CO (R03472, EC 4.1.99.17). Catalysed by phosphomethylpyrimidine synthase: N135_00501.
Step 7: 4-Amino-2-methyl-5-(phosphooxymethyl)pyrimidine => 4-Amino-5-hydroxymethyl-2-methylpyrimidine diphosphate. ATP + 4-Amino-2-methyl-5-(phosphooxymethyl)pyrimidine <=> ADP + 4-Amino-5-hydroxymethyl-2-methylpyrimidine diphosphate (R04509, EC 2.7.4.7). Catalysed by hydroxymethylpyrimidine/phosphomethylpyrimidine kinase: N135_01119.
Step 8: 4-Amino-5-hydroxymethyl-2-methylpyrimidine diphosphate + 2-(2-Carboxy-4-methylthiazol-5-yl)ethyl phosphate => Thiamin monophosphate. 4-Amino-5-hydroxymethyl-2-methylpyrimidine diphosphate + 2-(2-Carboxy-4-methylthiazol-5-yl)ethyl phosphate <=> Thiamin monophosphate + Diphosphate + CO2 (R10712, EC 2.5.1.3). Catalysed by thiamine-phosphate pyrophosphorylase: N135_01079, N135_01118.
Step 9: Thiamin monophosphate => Thiamin diphosphate. ATP + Thiamin monophosphate <=> ADP + Thiamin diphosphate (R00617, EC 2.7.4.16). Catalysed by thiamine-monophosphate kinase: N135_01549.

[Reaction sequence 2 (genes listed for only part of it)]
Step 1: 5-(2-Hydroxyethyl)-4-methylthiazole => 4-Methyl-5-(2-phosphooxyethyl)thiazole. Reaction R04448. No gene is listed for this step.
Step 2: New starting compound: 4-Amino-5-hydroxymethyl-2-methylpyrimidine => 4-Amino-2-methyl-5-(phosphooxymethyl)pyrimidine. ATP + 4-Amino-5-hydroxymethyl-2-methylpyrimidine <=> ADP + 4-Amino-2-methyl-5-(phosphooxymethyl)pyrimidine (R03471, EC 2.7.1.49). Catalysed by hydroxymethylpyrimidine/phosphomethylpyrimidine kinase: N135_01119.
Step 3: 4-Amino-2-methyl-5-(phosphooxymethyl)pyrimidine => 4-Amino-5-hydroxymethyl-2-methylpyrimidine diphosphate. Reaction R04509 (N135_01119), as in step 7 of reaction sequence 1.
Step 4: 4-Amino-5-hydroxymethyl-2-methylpyrimidine diphosphate + 4-Methyl-5-(2-phosphooxyethyl)thiazole => Thiamin monophosphate. 4-Amino-5-hydroxymethyl-2-methylpyrimidine diphosphate + 4-Methyl-5-(2-phosphooxyethyl)thiazole <=> Diphosphate + Thiamin monophosphate (R03223, EC 2.5.1.3). Catalysed by thiamine-phosphate pyrophosphorylase: N135_01079, N135_01118.

[Further reactions]
Thiamin diphosphate => Thiamin triphosphate. Thiamin diphosphate + ADP <=> Thiamin triphosphate + AMP (R11319, EC 2.7.4.3). Catalysed by adenylate kinase: N135_00691.
Thiamine => 4-Amino-5-hydroxymethyl-2-methylpyrimidine + 5-(2-Hydroxyethyl)-4-methylthiazole. Thiamine + H2O <=> 4-Amino-5-hydroxymethyl-2-methylpyrimidine + 5-(2-Hydroxyethyl)-4-methylthiazole + H+ (R02133, EC 3.5.99.2). Catalysed by thiaminase (transcriptional activator TenA): N135_00488.
4-Amino-5-aminomethyl-2-methylpyrimidine => 4-Amino-5-hydroxymethyl-2-methylpyrimidine. 4-Amino-5-aminomethyl-2-methylpyrimidine + H2O <=> 4-Amino-5-hydroxymethyl-2-methylpyrimidine + Ammonia (R09993, EC 3.5.99.2). Catalysed by thiaminase (transcriptional activator TenA): N135_00488.
D-Glyceraldehyde 3-phosphate + Pyruvate => 1-Deoxy-D-xylulose 5-phosphate. Pyruvate + D-Glyceraldehyde 3-phosphate <=> 1-Deoxy-D-xylulose 5-phosphate + CO2 (R05636, EC 2.2.1.7). Catalysed by 1-deoxy-D-xylulose-5-phosphate synthase: N135_00367.
[Enzyme]-cysteine + L-Cysteine => [Enzyme]-S-sulfanylcysteine. [Enzyme]-cysteine + L-Cysteine <=> [Enzyme]-S-sulfanylcysteine + L-Alanine (R07460, EC 2.8.1.7). Catalysed by cysteine desulfurase: N135_00165.

This pathway is Thiamine metabolism - Campylobacter jejuni subsp. jejuni 00-2425.
KEGG pathway cjei00730
Class: Metabolism > Metabolism of cofactors and vitamins
